Fructose and mannose metabolism in Prosthecochloris vibrioformis (strain DSM 265)
Subsystem of Path2Models BMID000000140737, a genome-scale metabolic model of Prosthecochloris vibrioformis (strain DSM 265). It holds 16 reactions and 22 genes.
The model assigns no subsystems; reactions are grouped by the KEGG pathway of their KEGG reaction, so a group may be only a fragment of its pathway. Arrows are two-way because the pipeline did not curate directions.

1. D-fructose-1,6-bisphosphate D-glyceraldehyde-3-phosphate-lyase (glycerone-phosphate-forming), EC 4.1.2.13
   D-fructofuranose 1,6-bisphosphate(4-) <=> D-glyceraldehyde 3-phosphate + glycerone phosphate  (intracellular)
   Genes: Cvib_0892 or MetaCyc_GHNQ_473_MONOMER or MetaCyc_GHNQ_909_MONOMER

2. D-glyceraldehyde-3-phosphate aldose-ketose-isomerase, EC 5.3.1.1
   glycerone phosphate <=> D-glyceraldehyde 3-phosphate  (intracellular)
   Genes: Cvib_1275 or MetaCyc_GHNQ_1313_MONOMER

3. D-Fructose 1-phosphate D-glyceraldehyde-3-phosphate-lyase, EC 4.1.2.13
   D-glyceraldehyde + glycerone phosphate <=> D-fructofuranose 1-phosphate(2-)  (intracellular)
   Genes: Cvib_0892 or MetaCyc_GHNQ_473_MONOMER or MetaCyc_GHNQ_909_MONOMER

4. Protein-N(pai)-phosphohistidine:sugar N(pai)-phosphotransferase, EC 2.7.1.69
   2 H(+) + Protein histidine + D-fructofuranose 1-phosphate(2-) <=> beta-D-fructofuranose + Protein N(pi)-phospho-L-histidine  (intracellular)
   Genes: Cvib_0695

5. ATP:D-fructose 1-phosphotransferase, EC 2.7.1.3
   H(+) + ADP + D-fructofuranose 1-phosphate(2-) <=> beta-D-fructofuranose + ATP  (intracellular)
   Genes: Cvib_0695

6. ATP:D-fructose-6-phosphate 1-phosphotransferase, EC 2.7.1.11
   H(+) + D-fructofuranose 1,6-bisphosphate(4-) + ADP <=> ATP + beta-D-fructofuranose 6-phosphate(2-)  (intracellular)
   Genes: Cvib_1390 or Cvib_1665 or Cvib_0509 or MetaCyc_GHNQ_1428_MONOMER or MetaCyc_GHNQ_1713_MONOMER

7. D-Fructose-1,6-bisphosphate 1-phosphohydrolase, EC 3.1.3.11
   H2O + D-fructofuranose 1,6-bisphosphate(4-) <=> beta-D-fructofuranose 6-phosphate(2-) + phosphate  (intracellular)
   Genes: Cvib_0509 or Cvib_1390 or Cvib_1665 or MetaCyc_GHNQ_520_MONOMER

8. D-mannose-6-phosphate aldose-ketose-isomerase, EC 5.3.1.8
   beta-D-fructofuranose 6-phosphate(2-) <=> D-mannopyranose 6-phosphate(2-)  (intracellular)
   Genes: Cvib_0473

9. D-mannose 6-phosphate 1,6-phosphomutase, EC 5.4.2.8
   alpha-D-mannose 1-phosphate(2-) <=> D-mannopyranose 6-phosphate(2-)  (intracellular)
   Genes: Cvib_1541

10. diphosphate:D-fructose-6-phosphate 1-phosphotransferase, EC 2.7.1.90
   H(+) + D-fructofuranose 1,6-bisphosphate(4-) + phosphate <=> diphosphate(3-) + beta-D-fructofuranose 6-phosphate(2-)  (intracellular)
   Genes: Cvib_0509 or Cvib_1390 or Cvib_1665

11. GTP:alpha-D-mannose-1-phosphate guanylyltransferase, EC 2.7.7.13
   H(+) + GTP + alpha-D-mannose 1-phosphate(2-) <=> diphosphate(3-) + GDP-alpha-D-mannose  (intracellular)
   Genes: Cvib_0276 or Cvib_0473 or Cvib_1649

12. GDP-mannose 4,6-hydro-lyase (GDP-4-dehydro-6-deoxy-D-mannose-forming), EC 4.2.1.47
   H2O + GDP-4-dehydro-6-deoxy-alpha-D-mannose(2-) <=> GDP-alpha-D-mannose  (intracellular)
   Genes: Cvib_0615 or MetaCyc_GHNQ_629_MONOMER

13. GDP:D-mannose-1-phosphate guanylyltransferase, EC 2.7.7.22
   H(+) + GDP-alpha-D-mannose + phosphate <=> H(+) + GDP(2-) + alpha-D-mannose 1-phosphate(2-)  (intracellular)
   Genes: Cvib_0276 or Cvib_0473 or Cvib_1649 or MetaCyc_GHNQ_285_MONOMER or MetaCyc_GHNQ_483_MONOMER

14. GDP-D-mannose:NAD+ 6-oxidoreductase, EC 1.1.1.132
   H2O + 2 NAD(+) + GDP-alpha-D-mannose <=> 3 H(+) + 2 NADH(2-) + GDP-D-mannuronate  (intracellular)
   Genes: MetaCyc_GHNQ_698_MONOMER

15. GDP-L-fucose:NADP+ 4-oxidoreductase (3,5-epimerizing), EC 1.1.1.271
   H(+) + GDP-4-dehydro-6-deoxy-alpha-D-mannose(2-) + NADPH <=> GDP-beta-L-fucose(2-) + NADP(+)  (intracellular)
   Genes: Cvib_0614

16. R02438
   L-rhamnofuranose <=> L-rhamnopyranose  (intracellular)